685782.3 (emmamglass/ProbioticsAndWomensHealth): beta-Alanine metabolism
Organism: Bartonella rochalimae ATCC BAA-1498
4 reactions and 4 genes.
The model file names no subsystems; reactions are grouped by the subsystem or pathway that their identifiers have in BiGG, VMH, KEGG or MetaCyc, so a group may be only a fragment of its pathway.
The model names genes by KEGG entries, such as dex:HWD60_13890. These are probably homologs, not this organism's own genes.

1. 3-Hydroxypropionyl-CoA hydro-lyase (rxn32064_c), EC 4.2.1.116, 4.2.1.17
   3-Hydroxypropanoyl-CoA ⇌ Acrylyl-CoA + H2O  (cytosol)
   Genes: dex:HWD60_13890

2. Propanoyl-Coa:(Acceptor) 2,3-Oxidoreductase (rxn32155_c), EC 1.3.99.3
   Acrylyl-CoA + FADH2 → FAD + Propionyl-CoA  (cytosol)
   Genes: boz:DBV39_00575

3. 3-aminopropanal:NAD+ oxidoreductase (rxn31895_c), EC 1.2.1.-, 1.2.1.19, 1.2.1.3
   3-Aminopropanal + H2O + NAD ⇌ NADH + 2 H+ + beta-Alanine  (cytosol)
   Genes: bara:BA1379B_001020

4. Pantoate:Beta-Alanine Ligase (Amp-Forming) (rxn35352_c), EC 6.3.2.1
   beta-Alanine + Pantoate + ATP → PAN + PPi + AMP + 2 H+  (cytosol)
   Genes: bara:BA1379B_007400